Histidine metabolism in an organism or community that the file does not name
Subsystem of Model Exported from COBRA Toolbox (Omid-SH/QFCA_metabolic-network), a genome-scale metabolic model of an organism or community that the file does not name. It holds 12 reactions.
The model file names no subsystems; reactions are grouped by the subsystem or pathway that their identifiers have in BiGG, VMH, KEGG or MetaCyc, so a group may be only a fragment of its pathway.

- ATP C10H12N5O13P3 + 5-Phospho-alpha-D-ribose 1-diphosphate → Diphosphate + 1-(5-Phosphoribosyl)-ATP in the cytosol. ATP phosphoribosyltransferase (EC 2.4.2.17), no gene assigned.
- H2O + 1-(5-Phosphoribosyl)-ATP → H+ + Diphosphate + 1-(5-Phosphoribosyl)-AMP in the cytosol. Phosphoribosyl-ATP pyrophosphatase (EC 3.6.1.31), no gene assigned.
- H2O + 1-(5-Phosphoribosyl)-AMP → 1-(5-Phosphoribosyl)-5-[(5-phosphoribosylamino)methylideneamino]imidazole-4-carboxamide in the cytosol. Phosphoribosyl-AMP cyclohydrolase (EC 3.5.4.19), no gene assigned.
- 1-(5-Phosphoribosyl)-5-[(5-phosphoribosylamino)methylideneamino]imidazole-4-carboxamide → 5-[(5-phospho-1-deoxyribulos-1-ylamino)methylideneamino]-1-(5-phosphoribosyl)imidazole-4-carboxamide in the cytosol. PRMICI_f (EC 5.3.1.16), no gene assigned.
- gln-L + 5-[(5-phospho-1-deoxyribulos-1-ylamino)methylideneamino]-1-(5-phosphoribosyl)imidazole-4-carboxamide → H+ + glu-L + 5-Amino-1-(5-Phospho-D-ribosyl)imidazole-4-carboxamide + D-erythro-1-(Imidazol-4-yl)glycerol 3-phosphate in the cytosol. Imidazole-glycerol-3-phosphate synthase (EC 2.4.2.-, 4.1.3.-, 4.3.2.), no gene assigned.
- D-erythro-1-(Imidazol-4-yl)glycerol 3-phosphate → H2O + 3-(Imidazol-4-yl)-2-oxopropyl phosphate in the cytosol. Imidazoleglycerol-phosphate dehydratase (EC 4.2.1.19), no gene assigned.
- glu-L + 3-(Imidazol-4-yl)-2-oxopropyl phosphate → 2-Oxoglutarate + L-Histidinol phosphate in the cytosol. Histidinol-phosphate transaminase (EC 2.6.1.9), no gene assigned.
- H2O + L-Histidinol phosphate → Phosphate + L-Histidinol in the cytosol. Histidinol-phosphatase (EC 3.1.3.15), no gene assigned.
- H2O + 2 NAD+ + L-Histidinol → 3 H+ + 2 NADH + his-L in the cytosol. Histidinol dehydrogenase (EC 1.1.1.23), no gene assigned.
- 5-[(5-phospho-1-deoxyribulos-1-ylamino)methylideneamino]-1-(5-phosphoribosyl)imidazole-4-carboxamide → 1-(5-Phosphoribosyl)-5-[(5-phosphoribosylamino)methylideneamino]imidazole-4-carboxamide in the cytosol. PRMICI_f (EC 5.3.1.16), no gene assigned.
- ATP C10H12N5O13P3 + Alpha-D-Ribose 5-phosphate → H+ + AMP C10H12N5O7P + 5-Phospho-alpha-D-ribose 1-diphosphate in the cytosol. PRPPS_f (EC 2.7.6.1), no gene assigned.
- H+ + AMP C10H12N5O7P + 5-Phospho-alpha-D-ribose 1-diphosphate → ATP C10H12N5O13P3 + Alpha-D-Ribose 5-phosphate in the cytosol. PRPPS_f (EC 2.7.6.1), no gene assigned.